Generated by homology with MetaCyc database (JunGeng/Microbiota-D3): methylerythritol phosphate pathway I
Organism: Clostridiales bacterium
6 reactions and 14 genes.

1. 1-deoxy-D-xylulose-5-phosphate synthase;1-deoxy-D-xylulose 5-phosphate synthase;1-deoxyxylulose-5-phosphate synthase (DXS-RXN), EC 2.2.1.7
   D-glyceraldehyde 3-phosphate + H+ + pyruvate → CO2 + 1-deoxy-D-xylulose 5-phosphate  (system)
   Genes: WP_008716090.1 or WP_008718055.1 or WP_008718335.1 or WP_008719741.1 or WP_008721127.1 or WP_025484595.1 or WP_025485165.1 or WP_040382072.1

2. 1-deoxy-D-xylulose 5-phosphate reductoisomerase;1-deoxy-D-ribulose 5-phosphate reductoisomerase (DXPREDISOM-RXN), EC 1.1.1.267
   2-C-methyl-D-erythritol 4-phosphate + NADP+ ⇌ 1-deoxy-D-xylulose 5-phosphate + NADPH + H+  (system)
   Genes: WP_008716229.1 or WP_008721256.1

3. 2-C-methyl-D-erythritol 4-phosphate cytidylyltransferase;4-diphosphocytidyl-2C-methyl-D-erythritol synthase (2.7.7.60-RXN), EC 2.7.7.60
   2-C-methyl-D-erythritol 4-phosphate + CTP + H+ → 4-(cytidine 5'-diphospho)-2-C-methyl-D-erythritol + diphosphate  (system)
   Genes: WP_008726520.1

4. 4-(cytidine 5'-diphospho)-2-C-methyl-D-erythritol kinase;4-diphosphocytidyl-2-C-methyl-D-erythritol kinase (2.7.1.148-RXN), EC 2.7.1.148
   4-(cytidine 5'-diphospho)-2-C-methyl-D-erythritol + ATP → 2-phospho-4-(cytidine 5'-diphospho)-2-C-methyl-D-erythritol + ADP + H+  (system)
   Genes: WP_008719838.1

5. 2-C-methyl-D-erythritol 2,4-cyclodiphosphate synthase;2C-methyl-D-erythritol 2,4-cyclodiphosphate synthase (RXN0-302), EC 4.6.1.12
   2-phospho-4-(cytidine 5'-diphospho)-2-C-methyl-D-erythritol → 2-C-methyl-D-erythritol-2,4-cyclodiphosphate + CMP  (system)
   Genes: WP_008721661.1

6. 1-hydroxy-2-methyl-2-(E)-butenyl 4-diphosphate synthase (RXN-15878), EC 1.17.7.3
   2-C-methyl-D-erythritol-2,4-cyclodiphosphate + Reduced-flavodoxins → (E)-4-hydroxy-3-methylbut-2-en-1-yl diphosphate + Oxidized-flavodoxins + H+ + H2O  (system)
   Genes: WP_008716226.1

Genes: WP_008716226.1, WP_008721661.1, WP_008716090.1, WP_008718055.1, WP_008718335.1, WP_008719741.1, WP_008721127.1, WP_025484595.1, WP_025485165.1, WP_040382072.1, WP_008716229.1, WP_008721256.1, WP_008726520.1, WP_008719838.1